A KEGG organism pathway
Organism: Staphylococcus simiae (Prokaryotes > Bacteria > Bacilli > Staphylococcus)
Genes are placed on KEGG's reference pathway by orthology. The organism may not use every step.

[Reactions]
  Sulfite => Hydrogen sulfide. Hydrogen sulfide + 3 NADP+ + 3 H2O <=> Sulfite + 3 NADPH + 3 H+ (R00858, EC 1.8.1.2). Catalysed by sulfite reductase (NADPH) flavoprotein alpha-component: cysJ (SAMEA4384339_2426).
  Hydrogen sulfide => L-Cysteine. O-Acetyl-L-serine + Hydrogen sulfide <=> L-Cysteine + Acetate (R00897, EC 2.5.1.47). Catalysed by cysteine synthase: cysK (SAMEA4384339_0439).

[Other genes on the map]
  SAMEA4384339_0652: DoxX family protein [K16937; EC 1.8.5.2]

The pathway described above: Sulfur cycle - Staphylococcus simiae
KEGG pathway ssim01320
Class: Pathway map

[Modules complete in this genome]
  Cysteine biosynthesis, serine => cysteine (M00021)
